Thiamine metabolism in Lactiplantibacillus plantarum WJL
Subsystem of Lactobacillus plantarum WJL (Tjmoutinho/Lactobacillus), a genome-scale metabolic model of Lactiplantibacillus plantarum WJL. It holds 8 reactions and 7 genes.
The model file names no subsystems; reactions are grouped by the subsystem or pathway that their identifiers have in BiGG, VMH, KEGG or MetaCyc, so a group may be only a fragment of its pathway.

reaction | equation | compartment | EC | gene rule | PMID
ATP:thiamine diphosphotransferase | ATP + Thiamin ⇌ AMP + TPP + H+ | cytosol | 2.7.6.2 | 1350466_._3_._peg_._612 | -
ATP:thiamin-phosphate phosphotransferase | ATP + H+ + Thiamine phosphate ⇌ ADP + TPP | cytosol | 2.7.4.16 | 1350466_._3_._peg_._513 | -
Thiamin hydrolase | H2O + Thiamin → H+ + Toxopyrimidine + 4-Methyl-5--2-hydroxyethyl-thiazole | cytosol | 3.5.99.2 | 1350466_._3_._peg_._2748 | -
ATP:4-amino-5-hydroxymethyl-2-methylpyrimidine 5-phosphotransferase | ATP + Toxopyrimidine ⇌ ADP + H+ + 4-Amino-5-phosphomethyl-2-methylpyrimidine | cytosol | 2.7.1.49 | 1350466_._3_._peg_._975 | -
ATP:4-amino-2-methyl-5-phosphomethylpyrimidine phosphotransferase | ATP + H+ + 4-Amino-5-phosphomethyl-2-methylpyrimidine ⇌ ADP + 4-Amino-2-methyl-5-diphosphomethylpyrimidine | cytosol | 2.7.4.7 | 1350466_._3_._peg_._975 | -
2-methyl-4-amino-5-hydroxymethylpyrimidine-diphosphate:4-methyl-5-(2-phosphoethyl)-thiazole 2-methyl-4-aminopyridine-5-methenyltransferase | 4-Methyl-5--2-phosphoethyl-thiazole + 4-Amino-2-methyl-5-diphosphomethylpyrimidine ⇌ PPi + Thiamine phosphate | cytosol | 2.5.1.3 | 1350466_._3_._peg_._976 | -
ATP:4-methyl-5-(2-hydroxyethyl)-thiazole 2-phosphotransferase | ATP + 4-Methyl-5--2-hydroxyethyl-thiazole ⇌ ADP + H+ + 4-Methyl-5--2-phosphoethyl-thiazole | cytosol | 2.7.1.50 | 1350466_._3_._peg_._974 | -
1-Deoxy-D-xylulose-5-phosphate pyruvate-lyase (carboxylating) | Pyruvate + H+ + Glyceraldehyde3-phosphate → CO2 + 1-deoxy-D-xylulose5-phosphate | cytosol | 2.2.1.7 | 1350466_._3_._peg_._915 | -

Genes: 1350466_._3_._peg_._976, 1350466_._3_._peg_._975, 1350466_._3_._peg_._612, 1350466_._3_._peg_._2748, 1350466_._3_._peg_._915, 1350466_._3_._peg_._974, 1350466_._3_._peg_._513